Pyrimidine metabolism in Lactobacillus johnsonii (strain CNCM I-12250 / La1 / NCC 533)
Subsystem of Path2Models BMID000000140939, a genome-scale metabolic model of Lactobacillus johnsonii (strain CNCM I-12250 / La1 / NCC 533). It holds 67 reactions and 65 genes.
The model assigns no subsystems; reactions are grouped by the KEGG pathway of their KEGG reaction, so a group may be only a fragment of its pathway. Arrows are two-way because the pipeline did not curate directions.

reaction | equation | compartment | EC | gene rule | PMID
ATP:UMP phosphotransferase | UDP + ADP <=> ATP + UMP(2-) | intracellular | 2.7.4.14, 2.7.4.22, 2.7.4.25, 2.7.4.4 | LJ1498 or LJ1089 or MetaCyc_GJN3_954_MONOMER or MetaCyc_GJN3_1311_MONOMER | -
UMP:diphosphate phospho-alpha-D-ribosyltransferase | uracil + 5-phosphoribosyl diphosphate <=> diphosphate(3-) + UMP(2-) | intracellular | 2.4.2.9 | LJ0933 or LJ1275 or LJ1280 or MetaCyc_GJN3_797_MONOMER or MetaCyc_GJN3_1139_MONOMER or MetaCyc_GJN3_1144_MONOMER | -
Orotidine-5'-phosphate:diphosphate phospho-alpha-D-ribosyl-transferase | orotate + 5-phosphoribosyl diphosphate <=> diphosphate(3-) + orotidine 5'-phosphate(3-) | intracellular | 2.4.2.10 | LJ1283 or MetaCyc_GJN3_1147_MONOMER | -
orotidine-5'-phosphate carboxy-lyase (UMP-forming) | H(+) + orotidine 5'-phosphate(3-) <=> CO(2) + UMP(2-) | intracellular | 4.1.1.23 | LJ1282 or MetaCyc_GJN3_1146_MONOMER | -
ATP:uridine 5'-phosphotransferase | H(+) + ADP + UMP(2-) <=> uridine + ATP | intracellular | 2.7.1.48 | LJ0763 or MetaCyc_GJN3_620_MONOMER | -
UTP:uridine 5'-phosphotransferase | 2 H(+) + UDP + UMP(2-) <=> UTP (3-) + uridine | intracellular | 2.7.1.48 | LJ0763 | -
GTP:uridine 5'-phosphotransferase | H(+) + uridine + GTP <=> H(+) + GDP(2-) + UMP(2-) | intracellular | 2.7.1.48 | LJ0763 or MetaCyc_GJN3_620_MONOMER | -
GTP:cytidine 5'-phosphotransferase | H(+) + cytidine + GTP <=> H(+) + GDP(2-) + CMP | intracellular | 2.7.1.-, 2.7.1.48 | LJ0763 | -
ITP:uridine 5'-phosphotransferase | 2 H(+) + UMP(2-) + IDP <=> uridine + ITP(3-) | intracellular | 2.7.1.48 | LJ0763 | -
ITP:cytidine 5'-phosphotransferase | 2 H(+) + CMP + IDP <=> cytidine + ITP(3-) | intracellular | 2.7.1.48 | LJ0763 | -
ATP:cytidine 5'-phosphotransferase | H(+) + CMP + ADP <=> ATP + cytidine | intracellular | 2.7.1.-, 2.7.1.48, 2.7.1.76 | LJ0763 | -
UTP:cytidine 5'-phosphotransferase | 2 H(+) + UDP + CMP <=> UTP (3-) + cytidine | intracellular | 2.7.1.48 | LJ0763 | -
dATP:cytidine 5'-phosphotransferase | H(+) + CMP + dADP <=> dATP + cytidine | intracellular | 2.7.1.48 | LJ0763 | -
dGTP:cytidine 5'-phosphotransferase | 2 H(+) + CMP + dGDP <=> cytidine + dGTP(3-) | intracellular | 2.7.1.48 | LJ0763 | -
dTTP:cytidine 5'-phosphotransferase | 2 H(+) + dTDP + CMP <=> cytidine + dTTP(3-) | intracellular | 2.7.1.48 | LJ0763 | -
dCTP:cytidine 5'-phosphotransferase | 2 H(+) + CMP + dCDP <=> cytidine + dCTP(3-) | intracellular | 2.7.1.48 | LJ0763 | -
dUTP:cytidine 5'-phosphotransferase | 2 H(+) + CMP + dUDP <=> cytidine + dUTP(3-) | intracellular | 2.7.1.48 | LJ0763 | -
Cytidine aminohydrolase | H(+) + H2O + cytidine <=> NH4(+) + uridine | intracellular | 3.5.4.5 | - | -
UTP:ammonia ligase (ADP-forming) | 2 H(+) + CTP(3-) + ADP + phosphate <=> UTP (3-) + NH4(+) + ATP | intracellular | 6.3.4.2 | LJ0224 | -
dCMP aminohydrolase | H(+) + H2O + dCMP(2-) <=> NH4(+) + dUMP | intracellular | 3.5.4.12, 3.5.4.14 | LJ0199 | -
dUTP nucleotidohydrolase | H2O + dUTP(3-) <=> H(+) + diphosphate(3-) + dUMP | intracellular | 3.6.1.19, 3.6.1.23 | LJ0397 or LJ0483 or MetaCyc_GJN3_418_MONOMER | -
ATP:dUMP phosphotransferase | dUDP + ADP <=> dUMP + ATP | intracellular | 2.7.4.14, 2.7.4.22, 2.7.4.25, 2.7.4.4, 2.7.4.9, 2.7.4.- | LJ0427 | -
ATP:deoxyuridine 5'-phosphotransferase | H(+) + dUMP + ADP <=> ATP + 2'-deoxyuridine | intracellular | 2.7.1.21, 2.7.1.76 | LJ0929 or MetaCyc_GJN3_793_MONOMER | -
deoxyuridine:orthophosphate 2-deoxy-D-ribosyltransferase | 2'-deoxyuridine + phosphate <=> uracil + 2-deoxy-alpha-D-ribose 1-phosphate(2-) | intracellular | 2.4.2.1, 2.4.2.2, 2.4.2.23, 2.4.2.4 | - | -
thymidine:phosphate deoxy-alpha-D-ribosyltransferase | thymidine + phosphate <=> thymine + 2-deoxy-alpha-D-ribose 1-phosphate(2-) | intracellular | 2.4.2.2, 2.4.2.4 | - | -
Nucleoside:purine(pyrimidine) deoxy-D-ribosyltransferase | thymidine + nucleobase <=> 2'-deoxynucleoside + thymine | intracellular | 2.4.2.6 | LJ0124 | -
Cytosine aminohydrolase | H(+) + H2O + cytosine <=> NH4(+) + uracil | intracellular | 3.5.4.1 | - | -
Deoxycytidine aminohydrolase | H(+) + H2O + 2'-deoxycytidine <=> NH4(+) + 2'-deoxyuridine | intracellular | 3.5.4.14, 3.5.4.5 | - | -
dCTP aminohydrolase | H(+) + H2O + dCTP(3-) <=> NH4(+) + dUTP(3-) | intracellular | 3.5.4.13, 3.5.4.14 | - | -
dUTP:uridine 5'-phosphotransferase | 2 H(+) + dUDP + UMP(2-) <=> uridine + dUTP(3-) | intracellular | 2.7.1.48 | LJ0763 | -
2'-Deoxyuridine 5'-triphosphate:oxydized-thioredoxin 2'-oxidoreductase | thioredoxin disulfide + H2O + dUTP(3-) <=> UTP (3-) + thioredoxin | intracellular | 1.17.4.2 | LJ0137 | -
2'-Deoxyuridine 5'-diphosphate:oxidized-thioredoxin 2'-oxidoreductase | thioredoxin + UDP <=> thioredoxin disulfide + H2O + dUDP | intracellular | 1.17.4.1 | LJ0591 or MetaCyc_GJN3_1735_MONOMER | -
ATP:dUDP phosphotransferase | H(+) + ATP + dUDP <=> dUTP(3-) + ADP | intracellular | 2.7.4.6 | - | -
NADPH:oxidized-thioredoxin oxidoreductase | H(+) + thioredoxin disulfide + NADPH <=> thioredoxin + NADP(+) | intracellular | 1.6.4.5, 1.8.1.9 | LJ0501 or LJ0852 or MetaCyc_GJN3_713_MONOMER | -
2'-Deoxyuridine 5'-triphosphate:oxydized-thioredoxin 2'-oxidoreductase | thioredoxin + CTP(3-) <=> thioredoxin disulfide + H2O + dCTP(3-) | intracellular | 1.17.4.2 | LJ0137 | -
dCTP:uridine 5'-phosphotransferase | 2 H(+) + dCDP + UMP(2-) <=> uridine + dCTP(3-) | intracellular | 2.7.1.48 | LJ0763 | -
Deoxycytidine triphosphate:DNA deoxynucleotidyltransferase (DNA-directed) | diphosphate(3-) + DNA <=> dCTP(3-) + DNA | intracellular | 2.7.7.7 | LJ0002 or LJ0423 or LJ0429 or LJ0649 or LJ0886 or LJ1004 or LJ1077 or LJ1230 or LJ1492 or LJ1651 | -
ATP:dCDP phosphotransferase | H(+) + ATP + dCDP <=> dCTP(3-) + ADP | intracellular | 2.7.4.6 | - | -
deoxythymidine triphosphate:DNA deoxynucleotidyltransferase (DNA-directed) | diphosphate(3-) + DNA <=> dTTP(3-) + DNA | intracellular | 2.7.7.7 | LJ0002 or LJ0423 or LJ0429 or LJ0649 or LJ0886 or LJ1004 or LJ1077 or LJ1230 or LJ1492 or LJ1651 | -
dTTP:uridine 5'-phosphotransferase | 2 H(+) + dTDP + UMP(2-) <=> uridine + dTTP(3-) | intracellular | 2.7.1.48 | LJ0763 | -
ATP:dTDP phosphotransferase | H(+) + dTDP + ATP <=> dTTP(3-) + ADP | intracellular | 2.7.4.6 | - | -
dATP:uridine 5'-phosphotransferase | H(+) + dADP + UMP(2-) <=> dATP + uridine | intracellular | 2.7.1.48 | LJ0763 | -
dGTP:uridine 5'-phosphotransferase | 2 H(+) + dGDP + UMP(2-) <=> uridine + dGTP(3-) | intracellular | 2.7.1.48 | LJ0763 | -
Uridine:phosphate alpha-D-ribosyltransferase | uridine + phosphate <=> uracil + alpha-D-ribose 1-phosphate(2-) | intracellular | 2.4.2.2, 2.4.2.3 | - | -
2'-Deoxycytidine diphosphate:oxidized-thioredoxin 2'-oxidoreductase | thioredoxin + CDP <=> thioredoxin disulfide + H2O + dCDP | intracellular | 1.17.4.1 | LJ0591 | -
ATP:dCMP phosphotransferase | dCDP + ADP <=> dCMP(2-) + ATP | intracellular | 2.7.4.14, 2.7.4.25, 2.7.4.- | LJ1089 or MetaCyc_GJN3_954_MONOMER | -
dCDP nucleotidohydrolase | H2O + dCDP <=> H(+) + dCMP(2-) + phosphate | intracellular | 3.6.1.12, 3.6.1.15, 3.6.1.19, 3.6.1.6, 3.6.1.9 | LJ1089 | -
UTP:RNA uridylyltransferase | diphosphate(3-) + A 3'-phosphopolynucleotide <=> UTP (3-) + A 3'-phosphopolynucleotide | intracellular | 2.7.7.48, 2.7.7.52, 2.7.7.6 | LJ0223 or LJ0332 or LJ0333 or LJ0361 or LJ1542 | -
CTP:RNA cytidylyltransferase (DNA-directed) | A 3'-phosphopolynucleotide + CTP(3-) <=> diphosphate(3-) + A 3'-phosphopolynucleotide | intracellular | 2.7.7.48, 2.7.7.6 | LJ0223 or LJ0332 or LJ0333 or LJ0361 or LJ1542 | -
Uridine triphosphate pyrophosphohydrolase | H(+) + diphosphate(3-) + UMP(2-) <=> UTP (3-) + H2O | intracellular | 3.1.3.31, 3.1.4.1, 3.6.1.19, 3.6.1.23, 3.6.1.8, 3.6.1.9 | LJ0483 | -
UTP:L-glutamine amido-ligase (ADP-forming) | 2 H(+) + CTP(3-) + ADP + L-glutamate + phosphate <=> UTP (3-) + H2O + ATP + L-glutamine zwitterion | intracellular | 6.3.4.2 | LJ0224 or MetaCyc_GJN3_231_MONOMER | -
hydrogen-carbonate:L-glutamine amido-ligase (ADP-forming, carbamate-phosphorylating) | H2O + 2 ATP + L-glutamine zwitterion + bicarbonate <=> 2 H(+) + carbamoyl phosphate(2-) + 2 ADP + L-glutamate + phosphate | intracellular | 6.3.5.5 | LJ1184 or LJ1185 or LJ1276 or LJ1277 or MetaCyc_GJN3_1048_MONOMER or MetaCyc_GJN3_1049_MONOMER or MetaCyc_GJN3_1140_MONOMER or MetaCyc_GJN3_1141_MONOMER | -
carbamoyl-phosphate:L-aspartate carbamoyltransferase | H(+) + N-carbamoyl-L-aspartate(2-) + phosphate <=> carbamoyl phosphate(2-) + L-aspartate(1-) | intracellular | 2.1.3.2 | LJ1279 or MetaCyc_GJN3_1143_MONOMER | -
ATP:UDP phosphotransferase | H(+) + UDP + ATP <=> UTP (3-) + ADP | intracellular | 2.7.4.6 | - | -
UTP phosphohydrolase | H(+) + H(+) + UDP + phosphate <=> UTP (3-) + H2O | intracellular | 3.1.3.31, 3.1.3.8, 3.6.1.15, 3.6.1.28, 3.6.1.3, 3.6.1.39, 3.6.1.5, 3.6.1.6, 3.6.1.9, 3.6.3.44, 3.6.4.1, 3.6.4.12, 3.6.4.13, 3.6.4.2, 3.6.4.8, 3.6.4.9 | MetaCyc_GJN3_507_MONOMER | -
5,10-Methylenetetrahydrofolate:dUMP C-methyltransferase | (6R)-5,10-methylenetetrahydrofolate + dUMP <=> dTMP + dihydrofolate(2-) | intracellular | 2.1.1.45 | LJ1471 or MetaCyc_GJN3_1284_MONOMER | -
ATP:dTMP phosphotransferase | dTDP + ADP <=> dTMP + ATP | intracellular | 2.7.4.12, 2.7.4.9 | LJ0427 or MetaCyc_GJN3_450_MONOMER | -
ATP:thymidine 5'-phosphotransferase | H(+) + dTMP + ADP <=> ATP + thymidine | intracellular | 2.7.1.21 | LJ0929 or MetaCyc_GJN3_793_MONOMER | -
UDP phosphohydrolase | UDP + H2O <=> H(+) + UMP(2-) + phosphate | intracellular | 3.1.3.31, 3.6.1.15, 3.6.1.22, 3.6.1.42, 3.6.1.5, 3.6.1.6, 3.6.1.9, 3.6.4.9 | - | -
(S)-dihydroorotate:fumarate oxidoreductase | orotate + succinate(2-) <=> (S)-dihydroorotate + fumarate(2-) | intracellular | 1.3.98.1 | LJ1281 | -
(S)-dihydroorotate amidohydrolase | H2O + (S)-dihydroorotate <=> H(+) + N-carbamoyl-L-aspartate(2-) | intracellular | 3.5.2.3 | LJ1278 or MetaCyc_GJN3_1142_MONOMER | -
(S)-dihydroorotate:quinone oxidoreductase | orotate + a quinol <=> a quinone + (S)-dihydroorotate | intracellular | 1.3.5.2 | LJ1281 | -
(S)-dihydroorotate:NAD+ oxidoreductase | H(+) + NADH(2-) + orotate <=> (S)-dihydroorotate + NAD(+) | intracellular | 1.3.1.14, 1.3.3.2, 1.3.99.11 | LJ1281 or MetaCyc_GJN3_1145_MONOMER | -
ATP:CMP phosphotransferase | CDP + ADP <=> ATP + CMP | intracellular | 2.7.4.14, 2.7.4.25, 2.7.4.3 | LJ1089 or MetaCyc_GJN3_954_MONOMER | -
ATP:CDP phosphotransferase | H(+) + CDP + ATP <=> CTP(3-) + ADP | intracellular | 2.7.4.3, 2.7.4.6 | - | -
CTP phosphohydrolase | H2O + CTP(3-) <=> H(+) + CDP + phosphate | intracellular | 3.1.3.2, 3.1.3.8, 3.1.4.16, 3.1.4.37, 3.6.1.15, 3.6.1.28, 3.6.1.3, 3.6.1.5, 3.6.1.6, 3.6.1.9, 3.6.3.44, 3.6.4.1, 3.6.4.12, 3.6.4.13, 3.6.4.2, 3.6.4.8, 3.6.4.9 | MetaCyc_GJN3_507_MONOMER | -
CDP phosphohydrolase | H2O + CDP <=> H(+) + CMP + phosphate | intracellular | 3.1.3.2, 3.1.3.31, 3.1.4.16, 3.1.4.37, 3.6.1.15, 3.6.1.5, 3.6.1.6, 3.6.1.9, 3.6.4.9 | - | -

Genes: LJ0591, MetaCyc_GJN3_1735_MONOMER, LJ1498, LJ1089, MetaCyc_GJN3_954_MONOMER, MetaCyc_GJN3_1311_MONOMER, LJ1184, LJ1185, LJ1276, LJ1277, MetaCyc_GJN3_1048_MONOMER, MetaCyc_GJN3_1049_MONOMER, MetaCyc_GJN3_1140_MONOMER, MetaCyc_GJN3_1141_MONOMER, LJ1279, MetaCyc_GJN3_1143_MONOMER, LJ1278, MetaCyc_GJN3_1142_MONOMER, LJ1281, LJ1283, MetaCyc_GJN3_1147_MONOMER, LJ0223, LJ0332, LJ0333, LJ0361, LJ1542, LJ0224, MetaCyc_GJN3_231_MONOMER, LJ0933, LJ1275, LJ1280, MetaCyc_GJN3_797_MONOMER, MetaCyc_GJN3_1139_MONOMER, MetaCyc_GJN3_1144_MONOMER, LJ0763, MetaCyc_GJN3_620_MONOMER, LJ0501, LJ0852, MetaCyc_GJN3_713_MONOMER, LJ0137, LJ0002, LJ0423, LJ0429, LJ0649, LJ0886, LJ1004, LJ1077, LJ1230, LJ1492, LJ1651, LJ0199, LJ0397, LJ0483, MetaCyc_GJN3_418_MONOMER, LJ0427, LJ0929, MetaCyc_GJN3_793_MONOMER, LJ1471, MetaCyc_GJN3_1284_MONOMER, MetaCyc_GJN3_450_MONOMER, LJ0124, LJ1282, MetaCyc_GJN3_1146_MONOMER, MetaCyc_GJN3_1145_MONOMER, MetaCyc_GJN3_507_MONOMER